Path2Models BMID000000140450: Carbon fixation in photosynthetic organisms
Organism: Mycobacterium tuberculosis (strain KZN 1435 / MDR)
20 reactions and 29 genes.
The model assigns no subsystems; reactions are grouped by the KEGG pathway of their KEGG reaction, so a group may be only a fragment of its pathway. Arrows are two-way because the pipeline did not curate directions.

reaction | equation | compartment | EC | gene rule | PMID
D-fructose-1,6-bisphosphate D-glyceraldehyde-3-phosphate-lyase (glycerone-phosphate-forming) | D-fructofuranose 1,6-bisphosphate(4-) <=> D-glyceraldehyde 3-phosphate + glycerone phosphate | intracellular | 4.1.2.13 | TBMG_00367 or MetaCyc_GH8E_378_MONOMER | -
D-glyceraldehyde-3-phosphate:NAD+ oxidoreductase (phosphorylating) | H(+) + NADH(2-) + 3-phosphonato-D-glyceroyl phosphate(4-) <=> D-glyceraldehyde 3-phosphate + NAD(+) + phosphate | intracellular | 1.2.1.12, 1.2.1.13, 1.2.1.59 | TBMG_02546 | -
D-glyceraldehyde-3-phosphate aldose-ketose-isomerase | glycerone phosphate <=> D-glyceraldehyde 3-phosphate | intracellular | 5.3.1.1 | TBMG_02544 or MetaCyc_GH8E_2629_MONOMER | -
Sedoheptulose-7-phosphate:D-glyceraldehyde-3-phosphate glycolaldehyde transferase | sedoheptulose 7-phosphate(2-) + D-glyceraldehyde 3-phosphate <=> D-xylulose 5-phosphate(2-) + D-ribose 5-phosphate | intracellular | 2.2.1.1 | TBMG_02532 or MetaCyc_GH8E_2618_MONOMER | -
D-ribose-5-phosphate aldose-ketose-isomerase | D-ribulose 5-phosphate(2-) <=> D-ribose 5-phosphate | intracellular | 5.3.1.20, 5.3.1.6 | TBMG_01508 or MetaCyc_GH8E_1564_MONOMER | -
D-Ribulose-5-phosphate 3-epimerase | D-xylulose 5-phosphate(2-) <=> D-ribulose 5-phosphate(2-) | intracellular | 5.1.3.1 | TBMG_02572 or MetaCyc_GH8E_2658_MONOMER | -
D-Fructose 6-phosphate:D-glyceraldehyde-3-phosphate glycolaldehyde transferase | D-xylulose 5-phosphate(2-) + D-erythrose 4-phosphate(2-) <=> D-glyceraldehyde 3-phosphate + beta-D-fructofuranose 6-phosphate(2-) | intracellular | 2.2.1.1 | TBMG_02532 or MetaCyc_GH8E_2618_MONOMER | -
D-glyceraldehyde-3-phosphate:NADP+ oxidoreductase (phosphorylating) | H(+) + 3-phosphonato-D-glyceroyl phosphate(4-) + NADPH <=> NADP(+) + D-glyceraldehyde 3-phosphate + phosphate | intracellular | 1.2.1.13, 1.2.1.59 | TBMG_02546 or MetaCyc_GH8E_2631_MONOMER | -
(S)-malate:NADP+ oxidoreductase | H(+) + oxaloacetate + NADPH <=> NADP(+) + (S)-malate | intracellular | 1.1.1.299, 1.1.1.82 | TBMG_02741 or MetaCyc_GH8E_1705_MONOMER or MetaCyc_GH8E_2836_MONOMER | -
(S)-malate:NAD+ oxidoreductase | H(+) + NADH(2-) + oxaloacetate <=> NAD(+) + (S)-malate | intracellular | 1.1.1.299, 1.1.1.37, 1.1.1.38 | TBMG_02741 | -
(S)-malate:NAD+ oxidoreductase (decarboxylating) | NAD(+) + (S)-malate <=> NADH(2-) + CO(2) + pyruvate | intracellular | 1.1.1.38, 1.1.1.39, 1.1.1.40, 4.1.1.3 | TBMG_01646 or MetaCyc_GH8E_1705_MONOMER or MetaCyc_GH8E_2836_MONOMER | -
ATP:oxaloacetate carboxy-lyase (transphosphorylating;phosphoenolpyruvate-forming) | CO(2) + ADP + phosphoenolpyruvate <=> ATP + oxaloacetate | intracellular | 4.1.1.49 | TBMG_00212 or MetaCyc_GH8E_221_MONOMER | -
phosphate:oxaloacetate carboxy-lyase (adding phosphate;phosphoenolpyruvate-forming) | H(+) + oxaloacetate + phosphate <=> CO(2) + H2O + phosphoenolpyruvate | intracellular | 4.1.1.31 | TBMG_00212 | -
(S)-Malate:NADP+ oxidoreductase(oxaloacetate-decarboxylating) | CO(2) + pyruvate + NADPH <=> NADP(+) + (S)-malate | intracellular | 1.1.1.38, 1.1.1.39, 1.1.1.40, 4.1.1.3 | MetaCyc_GH8E_1705_MONOMER or MetaCyc_GH8E_2836_MONOMER | -
ATP:pyruvate,phosphate phosphotransferase | pyruvate + ATP + phosphate <=> H(+) + diphosphate(3-) + AMP + phosphoenolpyruvate | intracellular | 2.7.9.1 | TBMG_02855 or MetaCyc_GH8E_2953_MONOMER | -
L-Aspartate:2-oxoglutarate aminotransferase | oxaloacetate + L-glutamate <=> 2-oxoglutarate + L-aspartate(1-) | intracellular | 2.6.1.1 | TBMG_00341 or MetaCyc_GH8E_3732_MONOMER | -
L-Alanine:2-oxoglutarate aminotransferase | pyruvate + L-glutamate <=> 2-oxoglutarate + L-alanine zwitterion | intracellular | 2.6.1.2 | TBMG_00341 or TBMG_01194 | -
D-Fructose-1,6-bisphosphate 1-phosphohydrolase | H2O + D-fructofuranose 1,6-bisphosphate(4-) <=> beta-D-fructofuranose 6-phosphate(2-) + phosphate | intracellular | 3.1.3.11 | TBMG_02885 or TBMG_00960 or TBMG_01952 or MetaCyc_GH8E_2983_MONOMER | -
Sedoheptulose 1,7-bisphosphate D-glyceraldehyde-3-phosphate-lyase | D-erythrose 4-phosphate(2-) + glycerone phosphate <=> sedoheptulose 1,7-bisphosphate(4-) | intracellular | 4.1.2.-, 4.1.2.13 | TBMG_00367 | -
ATP:3-phospho-D-glycerate 1-phosphotransferase | 3-phosphonato-D-glyceroyl phosphate(4-) + ADP <=> 3-phospho-D-glycerate + ATP | intracellular | 2.7.2.3 | TBMG_02545 or MetaCyc_GH8E_2630_MONOMER | -

Genes: TBMG_00367, MetaCyc_GH8E_378_MONOMER, TBMG_02546, TBMG_02544, MetaCyc_GH8E_2629_MONOMER, TBMG_02885, TBMG_00960, TBMG_01952, MetaCyc_GH8E_2983_MONOMER, TBMG_02545, MetaCyc_GH8E_2630_MONOMER, TBMG_02741, TBMG_02532, MetaCyc_GH8E_2618_MONOMER, TBMG_01508, MetaCyc_GH8E_1564_MONOMER, TBMG_02572, MetaCyc_GH8E_2658_MONOMER, TBMG_00341, TBMG_01194, TBMG_02855, MetaCyc_GH8E_2953_MONOMER, TBMG_01646, MetaCyc_GH8E_1705_MONOMER, MetaCyc_GH8E_2836_MONOMER, MetaCyc_GH8E_2631_MONOMER, TBMG_00212, MetaCyc_GH8E_221_MONOMER, MetaCyc_GH8E_3732_MONOMER